Lysine degradation in Bacillus cereus (strain ATCC 14579 / DSM 31)
Subsystem of Path2Models BMID000000140291, a genome-scale metabolic model of Bacillus cereus (strain ATCC 14579 / DSM 31). It holds 14 reactions and 19 genes.
The model assigns no subsystems; reactions are grouped by the KEGG pathway of their KEGG reaction, so a group may be only a fragment of its pathway. Arrows are two-way because the pipeline did not curate directions.

- H2O + crotonoyl-CoA(4-) ⇌ (S)-3-hydroxybutanoyl-CoA(4-) in the intracellular. (S)-3-Hydroxybutanoyl-CoA hydro-lyase (EC 4.2.1.-, 4.2.1.116, 4.2.1.17, 4.2.1.55), encoded by BC4524 or MetaCyc_GJEU_5335_MONOMER. KEGG R03026.
- H(+) + NADH(2-) + acetoacetyl-CoA(4-) ⇌ (S)-3-hydroxybutanoyl-CoA(4-) + NAD(+) in the intracellular. (S)-3-Hydroxybutanoyl-CoA:NAD+ oxidoreductase (EC 1.1.1.157, 1.1.1.211, 1.1.1.35), encoded by BC5004 or BC5343. KEGG R01975.
- H2O + NAD(+) + 4-trimethylammoniobutanal ⇌ 2 H(+) + NADH(2-) + 4-(trimethylammonio)butanoate in the intracellular. 4-Trimethylammoniobutanal:NAD+ 1-oxidoreductase (EC 1.2.1.3, 1.2.1.47), encoded by BC1285 or BC2832 or BC3555. KEGG R03283.
- H(+) + NADH(2-) + NH4(+) + (5S)-5-amino-3-oxohexanoic acid zwitterion ⇌ (3S,5S)-3,5-diammoniohexanoate + H2O + NAD(+) in the intracellular. L-erythro-3,5-diaminohexanoate:NAD+ oxidoreductase (deaminating) (EC 1.4.1.11, 1.4.1.-), no gene assigned. KEGG R03349.
- (3S)-3,6-diammoniohexanoate ⇌ (3S,5S)-3,5-diammoniohexanoate in the intracellular. (3S)-3,6-Diaminohexanoate 5,6-aminomutase (EC 5.4.3.3), no gene assigned. KEGG R03275.
- CoA + acetoacetyl-CoA(4-) ⇌ 2 acetyl-CoA(4-) in the intracellular. Acetyl-CoA:acetyl-CoA C-acetyltransferase (EC 2.3.1.16, 2.3.1.9), encoded by BC3627 or BC4023 or BC5344. KEGG R00238.
- a 2-oxocarboxylate + D-lysinium(1+) ⇌ a D-amino acid + 6-amino-2-oxohexanoic acid zwitterion in the intracellular. D-Lysine:2-oxocarboxylate aminotransferase (EC 2.6.1.21), encoded by BC2209 or BC5233. KEGG R02851.
- 2 H2O + Protein N6,N6,N6-trimethyl-L-lysine ⇌ N(6),N(6),N(6)-trimethyl-L-lysine + 2 protein polypeptide chain in the intracellular. R04313 (EC 3.4.-.-), encoded by BC3803. KEGG R04313.
- 2 H(+) + 2-oxoadipate(2-) + Enzyme N6-(lipoyl)lysine ⇌ CO(2) + [Dihydrolipoyllysine-residue succinyltransferase] S-glutaryldihydrolipoyllysine in the intracellular. 2-Oxoadipate:lipoamde 2-oxidoreductase(decarboxylating and acceptor-succinylating) (EC 1.2.4.2), encoded by BC1252. KEGG R01940.
- dihydrolipoylprotein + glutaryl-CoA(5-) ⇌ CoA + [Dihydrolipoyllysine-residue succinyltransferase] S-glutaryldihydrolipoyllysine in the intracellular. Glutaryl-CoA:dihydrolipoamide S-succinyltransferase (EC 2.3.1.61), encoded by BC1251. KEGG R02571.
- H(+) + L-lysinium(1+) ⇌ CO(2) + cadaverine in the intracellular. L-lysine carboxy-lyase (cadaverine-forming) (EC 4.1.1.18), encoded by MetaCyc_GJEU_5040_MONOMER. KEGG R00462.
- H2O + L-saccharopine + NADP(+) ⇌ H(+) + 2-oxoglutarate + NADPH + L-lysinium(1+) in the intracellular. N6-(L-1,3-Dicarboxypropyl)-L-lysine:NADP+ oxidoreductase (L-lysine-forming) (EC 1.5.1.7, 1.5.1.8), encoded by MetaCyc_GJEU_1328_MONOMER. KEGG R00716.
- L-lysinium(1+) ⇌ (3S)-3,6-diammoniohexanoate in the intracellular. L-Lysine 2,3-aminomutase (EC 5.4.3.2), encoded by BC2251 or MetaCyc_GJEU_2251_MONOMER. KEGG R00461.
- NH4(+) + crotonoyl-CoA(4-) ⇌ L-3-aminobutanoyl-CoA(3-) in the intracellular. L-3-Aminobutyryl-CoA ammonia-lyase (EC 4.3.1.14), no gene assigned. KEGG R03030.